One subsystem of KBase model GCF_000940805.1, a genome-scale metabolic model of Gynuella sunshinyii YC6258: 11 reactions and 10 genes.
The model file names no subsystems; reactions are grouped by the subsystem or pathway that their identifiers have in BiGG, VMH, KEGG or MetaCyc, so a group may be only a fragment of its pathway.

1. (S)-malate:NAD+ oxidoreductase, EC 1.1.1.299, 1.1.1.37
   NAD + L-Malate ⇌ NADH + Oxaloacetate + H+  (cytosol)
   Genes: YC6258_RS04535
   KEGG R00342

2. acetyl-CoA:oxaloacetate C-acetyltransferase (thioester-hydrolysing), EC 2.3.3.1, 2.3.3.16, 2.3.3.3
   H2O + Acetyl-CoA + Oxaloacetate → CoA + H+ + Citrate  (cytosol)
   Genes: YC6258_RS14895
   KEGG R00351

3. citrate hydro-lyase (cis-aconitate-forming), EC 4.2.1.3, 4.2.1.4
   Citrate ⇌ H2O + cis-Aconitate  (cytosol)
   Genes: YC6258_RS17670 or YC6258_RS15620
   KEGG R01325

4. isocitrate hydro-lyase (cis-aconitate-forming), EC 4.2.1.3
   Isocitrate ⇌ H2O + cis-Aconitate  (cytosol)
   Genes: YC6258_RS17670 or YC6258_RS15620
   KEGG R01900

5. Succinate:CoA ligase (ADP-forming), EC 6.2.1.5
   ATP + CoA + Succinate ⇌ ADP + Phosphate + Succinyl-CoA  (cytosol)
   Genes: YC6258_RS14935 and YC6258_RS14940
   KEGG R00405

6. succinyl-CoA:enzyme N6-(dihydrolipoyl)lysine S-succinyltransferase, EC 2.3.1.61
   Succinyl-CoA + Dihydrolipoamide ⇌ CoA + S-Succinyldihydrolipoamide  (cytosol)
   Genes: YC6258_RS14925
   KEGG R02570

7. 3-Carboxy-1-hydroxypropyl-ThPP:lipoamde, EC 1.2.4.2
   Lipoamide + 3-Carboxy-1-hydroxypropyl-ThPP ⇌ TPP + S-Succinyldihydrolipoamide  (cytosol)
   Genes: YC6258_RS14920
   KEGG R03316

8. 2-Oxoglutarate:Thiamin diphosphate 2-oxidoreductase(decarboxylating, EC 1.2.4.2
   2-Oxoglutarate + TPP + H+ → CO2 + 3-Carboxy-1-hydroxypropyl-ThPP  (cytosol)
   Genes: YC6258_RS14920
   KEGG R00621

9. (S)-malate hydro-lyase (fumarate-forming), EC 4.2.1.2
   L-Malate ⇌ H2O + Fumarate  (cytosol)
   Genes: YC6258_RS20630
   KEGG R01082

10. Isocitrate:NADP+ oxidoreductase (decarboxylating), EC 1.1.1.42
   NADP + Isocitrate ⇌ NADPH + H+ + Oxalosuccinate  (cytosol)
   Genes: YC6258_RS15035
   KEGG R01899

11. oxalosuccinate carboxy-lyase (2-oxoglutarate-forming), EC 1.1.1.42, 4.1.1.-
   H+ + Oxalosuccinate → CO2 + 2-Oxoglutarate  (cytosol)
   Genes: YC6258_RS15035
   KEGG R00268

Subsystem: Citrate cycle (TCA cycle)